Peroxisome - Enterobacteriaceae endosymbiont of Macroplea mutica
KEGG pathway eem04146
Organism: Enterobacteriaceae endosymbiont of Macroplea mutica (Prokaryotes > Bacteria > Enterobacteria > unclassified Enterobacteriaceae)
Derived from the reference map by orthology, which does not show that the pathway is active here.
Only part of this genome's gene assignments is listed here.
Class: Cellular Processes > Transport and catabolism

Peroxisomes are essential organelles that play a key role in redox signalling and lipid homeostasis. They contribute to many crucial metabolic processes such as fatty acid oxidation, biosynthesis of ether lipids and free radical detoxification. The biogenesis of peroxisomes starts with the early peroxins PEX3, PEX16 and PEX19 and proceeds via several steps. The import of membrane proteins into peroxisomes needs PEX19 for recognition, targeting and insertion via docking at PEX3. Matrix proteins in the cytosol are recognized by peroxisomal targeting signals (PTS) and transported to the docking complex at the peroxisomal membrane. Peroxisomes' deficiencies lead to severe and often fatal inherited peroxisomal disorders (PD). PDs are usually classified in two groups. The first group is disorders of peroxisome biogenesis which include Zellweger syndrome, and the second group is single peroxisomal enzyme deficiencies.

## Genes
* GJT87_01255: superoxide dismutase [Mn] [K04564; EC 1.15.1.1]
